thiazole component of thiamine diphosphate biosynthesis I in an organism or community that the file does not name
Subsystem of SGB_006 (petemeng/metagenomics-best-practices), a genome-scale metabolic model of an organism or community that the file does not name. It holds 6 reactions and 5 genes.

1. 1-Deoxy-D-xylulose-5-phosphate pyruvate-lyase (carboxylating) (rxn03909_c0), EC 2.2.1.7
   H+ + Pyruvate + Glyceraldehyde3-phosphate -> CO2 + 1-deoxy-D-xylulose5-phosphate  (cytosol)
   Genes: SGB_006__k141_11179_3

2. thiazole synthase (rxn27289_c0), EC 2.8.1.10
   1-deoxy-D-xylulose5-phosphate + C-terminal Gly-NH-CH(2)-C(O)SH residue + Iminoglycine -> 2 H2O + C-terminal Gly-Gly residue + (2R,5Z)-4-methyl-5-[2-(phosphonatooxy)ethylidene]-2,5-dihydro-1,3-thiazole-2-carboxylate  (cytosol)
   Genes: SGB_006__k141_26031_1

3. ATP:[ThiS] adenylyltransferase (rxn25839_c0), EC 2.7.7.73
   ATP + C-terminal Gly-Gly residue -> PPi + Adenylated-ThiS-Proteins  (cytosol)

4. RXN-9788 (rxn25838_c0), EC 2.8.1.7
   2 Reducedferredoxin + a ThiI persulfide + Adenylated-ThiS-Proteins -> AMP + 2 Oxidizedferredoxin + a [ThiI sulfur-carrier protein]-L-cysteine + C-terminal Gly-NH-CH(2)-C(O)SH residue  (cytosol)
   Genes: SGB_006__k141_1480_2 or SGB_006__k141_44024_5

5. RXN-9787 (rxn25837_c0), EC 2.8.1.7
   L-Cysteine + a [ThiI sulfur-carrier protein]-L-cysteine -> L-Alanine + a ThiI persulfide  (cytosol)
   Genes: SGB_006__k141_1480_2 or SGB_006__k141_44024_5

6. 2-iminoacetate synthase (rxn90017_c0), EC 4.1.99.19
   NADPH + S-Adenosyl-L-methionine + L-Tyrosine -> H+ + NADP + L-Methionine + 5'-Deoxyadenosine + Iminoglycine + p-Cresol  (cytosol)
   Genes: SGB_006__k141_56622_2